One subsystem of 1403335.5 (emmamglass/Bacterial_Pathogens_GENRE_Database), a genome-scale metabolic model of Porphyromonas gingivalis 381: 10 reactions and 13 genes.
The model file names no subsystems; reactions are grouped by the subsystem or pathway that their identifiers have in BiGG, VMH, KEGG or MetaCyc, so a group may be only a fragment of its pathway.
Gene identifiers with a prefix, such as bun:Bun01g_23760, appear to be sequence matches in KEGG and can belong to other species.

1. ATP:(R)-glycerate 2-phosphotransferase, EC 2.7.1.-, 2.7.1.165, 2.7.1.31
   Glycerate + ATP <=> 2-Phospho-D-glycerate + ADP + H+  (cytosol)
   Genes: bun:Bun01g_23760 or pgn:PGN_1792 or caer:CSV91_07250

2. 5-phosphoribose isomerase, EC 5.3.1.6
   ribose-5-phosphate <=> D-Ribulose5-phosphate  (cytosol)
   Genes: pgi:PG_1747 or pcay:FRD00_24375

3. Erythrose-4-Phosphate Epimerase, EC 5.1.3.1
   D-Ribulose5-phosphate <=> D-Xylulose5-phosphate  (cytosol)
   Genes: pgi:PG_1595

4. Transketolase, EC 2.2.1.1
   D-Xylulose5-phosphate + alpha-D-Ribose 5-phosphate <=> Glyceraldehyde3-phosphate + Sedoheptulose7-phosphate  (cytosol)
   Genes: pgn:PGN_1689

5. D-Fructose 6-phosphate:D-glyceraldehyde-3-phosphate glycolaldehyde transferase, EC 2.2.1.1
   D-Xylulose5-phosphate + D-Erythrose4-phosphate <=> Glyceraldehyde3-phosphate + 6-O-phosphonato-beta-D-fructofuranose  (cytosol)
   Genes: pgn:PGN_1689

6. 2-Deoxy-D-Ribose-5-Phosphate Acetaldehyde-Lyase (D-Glyceraldehyde-3-Phosphate-Forming), EC 4.1.2.4
   deoxyribose-5-phosphate <=> Acetaldehyde + Glyceraldehyde3-phosphate  (cytosol)
   Genes: pgn:PGN_1941

7. Transaldolase, EC 2.2.1.2
   Glyceraldehyde3-phosphate + Sedoheptulose7-phosphate <=> D-fructose-6-phosphate + D-Erythrose4-phosphate  (cytosol)
   Genes: pgi:PG_0230

8. D-Glucono-1,5-lactone lactonohydrolase, EC 3.1.1.17
   Gluconolactone + H2O <=> GLCN + H+  (cytosol)
   Genes: psl:Psta_4204

9. Phosphoglucomutase, EC 5.4.2.2, 5.4.2.7
   Ribose 1-phosphate <=> alpha-D-Ribose 5-phosphate  (cytosol)
   Genes: salx:SALLE_v1c03860 or pgn:PGN_1955

10. 5-phosphoribose pyrophosphorylase, EC 2.7.6.1
   ATP + ribose-5-phosphate <=> AMP + H+ + PRPP  (cytosol)
   Genes: pgn:PGN_0149

Subsystem: Pentose phosphate pathway